Glyoxylate and dicarboxylate metabolism in Carnobacterium maltaromaticum
Subsystem of Carnobacterium_maltaromaticum_S41_bc36_testmultiplegenomes (TheMEMOLab/SalmonMicrobialGenomeAtlas_SMGA), a genome-scale metabolic model of Carnobacterium maltaromaticum. It holds 4 reactions and 5 genes.
The model file names no subsystems; reactions are grouped by the subsystem or pathway that their identifiers have in BiGG, VMH, KEGG or MetaCyc, so a group may be only a fragment of its pathway.

- 2 H2O + O2 → 2 Hydrogen peroxide in the cytosol. hydrogen peroxide hydrogen peroxide oxidoreductase (EC 1.11.1.21, 1.11.1.6), encoded by Carnobacterium_maltaromaticum_S41_bc36__testmultiplegenomes.RAST.CDS.3641 or Carnobacterium_maltaromaticum_S41_bc36__testmultiplegenomes.RAST.CDS.3642.
- H2O + 2-Phosphoglycolate → Phosphate + Glycolate in the cytosol. 2 Phosphoglycolate phosphohydrolase (EC 3.1.3.18), encoded by Carnobacterium_maltaromaticum_S41_bc36__testmultiplegenomes.RAST.CDS.343.
- Nicotinamide adenine dinucleotide + glyc_R ⇌ H+ + Nicotinamide adenine dinucleotide - reduced + 2-Hydroxy-3-oxopropanoate in the cytosol. Glycerate NAD plus oxidoreductase (EC 1.1.1.60), encoded by Carnobacterium_maltaromaticum_S41_bc36__testmultiplegenomes.RAST.CDS.2654 or Carnobacterium_maltaromaticum_S41_bc36__testmultiplegenomes.RAST.CDS.2653.
- Nicotinamide adenine dinucleotide phosphate + glyc_R ⇌ H+ + Nicotinamide adenine dinucleotide phosphate - reduced + 2-Hydroxy-3-oxopropanoate in the cytosol. Glycerate NADP plus oxidoreductase (EC 1.1.1.60), encoded by Carnobacterium_maltaromaticum_S41_bc36__testmultiplegenomes.RAST.CDS.2653 or Carnobacterium_maltaromaticum_S41_bc36__testmultiplegenomes.RAST.CDS.2654.